Vitamin B12 metabolism in Streptococcus pneumoniae GA17328
Subsystem of AGORA2 Streptococcus pneumoniae GA17328, a genome-scale metabolic model of Streptococcus pneumoniae GA17328, version 2.01. It holds 11 reactions and 1 gene.

1. adenosylcobyric acid synthase (glutamine-hydrolysing) (ADCYRS), EC 6.3.5.10
   Adenosyl cobyrinate diamide + 4 ATP + 4 L-glutamine + 4 H2O => adenosyl-cobyric acid + 4 ADP + 4 L-glutamate + 4 H+ + 4 phosphate  (cytosol)
   Genes: 760790.3.1616.peg

2. Cobinamide adenyltransferase (CBIAT), EC 2.5.1.17
   ATP + Cobinamide + H+ <=> Adenosyl cobinamide + triphosphate(5-)  (cytosol)

3. Adenosyl cobinamide kinase (ADOCBIK), EC 2.7.1.156
   Adenosyl cobinamide + ATP => Adenosyl cobinamide phosphate + ADP + H+  (cytosol)

4. Adenosyl cobinamide phosphate guanyltransferase (ACBIPGT), EC 2.7.1.156
   Adenosyl cobinamide phosphate + GTP + H+ => Adenosine-GDP-cobinamide + Diphosphate  (cytosol)

5. Adenosylcobalamin 5-phosphate synthase (ADOCBLS), EC 3.1.3.73
   Adenosine-GDP-cobinamide + N1-(alpha-D-ribosyl)-5,6-dimethylbenzimidazole => Adenosylcobalamin + GMP + H+  (cytosol)

6. Oxygen Independent coproporphyrinogen-III oxidase (CPPPGO2), EC 1.3.99.22
   2 S-Adenosyl-L-methionine + Coproporphyrinogen III => 2 CO2 + 2 5-Deoxyadenosine + 2 L-methionine + Protoporphyrinogen IX  (cytosol)

7. protoporphyrinogen oxidase (anaerobic) (PPPGO3), EC 1.3.3.4
   3 Fumarate + Protoporphyrinogen IX => Protoporphyrin + 3 Succinate  (cytosol)

8. alpha-ribazole 5-phosphate phosphatase (RZ5PP), EC 3.1.3.-
   N1-(5-Phospho-alpha-D-ribosyl)-5,6-dimethylbenzimidazole + H2O => phosphate + N1-(alpha-D-ribosyl)-5,6-dimethylbenzimidazole  (cytosol)

9. uroporphyrinogen methyltransferase (UPP3MT), EC 2.1.1.107
   2 S-Adenosyl-L-methionine + Uroporphyrinogen III => 2 S-Adenosyl-L-homocysteine + dihydrosirohydrochlorin + H+  (cytosol)

10. sirohydrochlorin dehydrogenase (NAD) (SHCHD2), EC 1.3.1.76, 2.1.1.107
   dihydrosirohydrochlorin + NAD+ => H+ + NADH + sirohydrochlorin  (cytosol)

11. sirohydrochlorin ferrochelatase (SHCHF), EC 2.1.1.107, 1.3.1.76, 4.99.1.4
   Fe2+ + sirohydrochlorin => 3 H+ + Siroheme  (cytosol)